Nucleotides in an organism or community that the file does not name
Subsystem of SRR9205864.asm1 (Gibbons-Lab/2021_microbiome_course_data), a genome-scale metabolic model of an organism or community that the file does not name. It holds 7 reactions and 8 genes.
The model file names no subsystems; reactions are grouped by the subsystem or pathway that their identifiers have in BiGG, VMH, KEGG or MetaCyc, so a group may be only a fragment of its pathway.

reaction | equation | compartment | EC | gene rule | PMID
ADKd: Adenylate kinase (d form) | DAMP + DATP <-> 2 DADP | cytosol | - | k141_16_70 | -
BPNT2: 3'-Phospho-5'-adenylyl sulfate 3'-phosphohydrolase | H2O + 3'-Phosphoadenylyl sulfate -> Adenosine 5'-phosphosulfate + Phosphate | cytosol | 3.1.3.7 | k141_3074_35 | -
CPK1: Adenylate kinase | CMP + CTP <-> 2 CDP | cytosol | - | k141_16_70 | -
CYTK2_1: Adenylate kinase | CTP + DCMP <-> CDP + DCDP | cytosol | - | k141_16_70 | -
NDP8: Nucleoside-diphosphatase (dUDP) | DUDP + H2O -> DUMP + H+ + Phosphate | cytosol | 3.6.1.23 | k141_2105_158 | -
NDPK10: Nucleoside-diphosphate kinase (ATP dIDP) | ATP + DIDP; 2'-deoxyinosine-5'-diphosphate(3-) <-> ADP + DITP(4-) | cytosol | 2.7.4.6 | k141_16_70 or k141_882_85 | -
SADT: Sulfate adenylyltransferase | ATP + H+ + Sulfate -> Adenosine 5'-phosphosulfate + Diphosphate | cytosol | 2.7.7.4 | k141_257_3 or k141_3074_33 or (k141_3074_31 and k141_3074_32) | -